Results_151012_glucose_0.25_iMM904_NADcorrected_1127_FTHFLm_YPD (tlawrence3/Tasmanian-Devil), a genome-scale metabolic model of Saccharomyces cerevisiae S288C: subsystems with one or two reactions
The model file names no subsystems; reactions are grouped by the subsystem or pathway that their identifiers have in BiGG, VMH, KEGG or MetaCyc, so a group may be only a fragment of its pathway.

- 2_Hydroxybutyrate + NAD+ <=> 2_Oxobutanoate + H + Nicotinamide adenine dinucleotide reduced in the cytosol. 2 HydroxybutyrateNAD oxidoreductase (EC 1.1.1.27), no gene assigned.
Subsystem: Propanoate metabolism

- 3 Hexaprenyl 4 hydroxy 5 methoxybenzoate => 2 Hexaprenyl 6 methoxyphenol + CO2 in the mitochondrion. 3 Hexaprenyl 4 hydroxy 5 methoxybenzoate decarboxylase  mitochondrial (EC 4.1.1), no gene assigned.
- 3 Hexaprenyl 4 hydroxybenzoate + 0.5 O2 => 3 Hexaprenyl 4 5 dihydroxybenzoate in the cytosol. 3 Hexaprenyl 4 5 dihydroxybenzoate hydroxylase  mitochondrial, no gene assigned.
Subsystem: Quinone Biosynthesis

- 4_Aminobenzoate [cytosol] <=> 4_Aminobenzoate [extracellular space]. 4 Aminobenzoate mitochondrial transport via diffusion, no gene assigned.
Subsystem: Transport of unknown mechanism

- 5 Amino 4 oxopentanoate [cytosol] <=> 5 Amino 4 oxopentanoate [mitochondrion]. 5 Aminolevulinate mitochondrial transport, no gene assigned.
- Protoporphyrinogen_IX [cytosol] <=> Protoporphyrinogen_IX [mitochondrion]. Protoporphyrinogen IX mitochondrial transport, no gene assigned.
Subsystem: Heme Biosynthesis

- 4_Acetamidobutanoate + H2O => 4_Aminobutanoate + Acetate in the cytosol. 4 acetamidobutyrate deacetylase (EC 3.5.1.63), no gene assigned.
Subsystem: Other Amino Acid Metabolism

- 2_Oxoadipate + L_Glutamate <=> L 2 Aminoadipate + 2_Oxoglutarate in the cytosol. 2 aminoadipate transaminase (EC 2.6.1.39), no gene assigned.
Subsystem: Lysine metabolism

- AMP + ATP <=> 2 ADP in the mitochondrion. Adenylate kinase  mitochondrial (EC 2.7.4.3), encoded by ADK2 [YER170W].
- Guanosine + H2O => Guanine + D_Ribose in the cytosol. Ribosylpyrimidine nucleosidase (EC 3.2.2.1, 3.2.2.8), encoded by URH1 [YDR400W].
Subsystem: Purine metabolism

- L_Aspartate + GTP + IMP => N6 1 2 Dicarboxyethyl AMP + GDP + 2 H + Phosphate in the cytosol. Adenylosuccinate synthase (EC 6.3.4.4), encoded by ADE12 [YNL220W].
- N6 1 2 Dicarboxyethyl AMP <=> AMP + Fumarate in the cytosol. Adenylsuccinate lyase (EC 4.3.2.2), encoded by ADE13 [YLR359W].
Subsystem: Purine and Pyrimidine Biosynthesis

- L_Aspartate + ATP => 4 Phospho L aspartate + ADP in the cytosol. R_ASPKi, encoded by HOM3 [YER052C].
Subsystem: Glycine, serine, alanine, and threonine metabolism

- ATP + H2O => ADP + H + Phosphate in the cytosol. ATP maintenance requirement (EC 3.6.1.15, 3.6.1.3, 3.6.1.5), no gene assigned.
Subsystem: Biomass and maintenance functions

- ATP + Choline => ADP + Choline_phosphate + H in the cytosol. Choline kinase (EC 2.7.1.32), encoded by CKI1 [YLR133W].
- Choline_phosphate + CTP + H => CDPcholine + Diphosphate in the cytosol. Choline phosphate cytididyltransferase (EC 2.7.7.15), encoded by PCT1 [YGR202C].
Subsystem: Glycerophospholipid metabolism

- S Adenosyl L methionine + O2 + zymosterol => S Adenosyl L homocysteine + Ergosta 5 7 22 24 28 tetraen 3beta ol + 2 H2O + H in the cytosol. Cholestenol delta isomerase  lumped reaction (EC 5.3.3.5), no gene assigned.
Subsystem: Sterol Metabolism

- dCMP + H2O + H <=> dUMP + Ammonium in the cytosol. DCMP deaminase (EC 3.5.4.12), encoded by DCD1 [YHR144C].
Subsystem: Pyrimidine metabolism

- H + Nicotinamide adenine dinucleotide phosphate reduced + O2 + Octadecenoyl CoA n C181CoA => 2 H2O + NADP+ + Octadecynoyl CoA n C182CoA in the cytosol. Oleoyl CoA desaturase  n C181CoA   n C182CoA, no gene assigned.
Subsystem: Fatty acid biosynthesis

- D Fructose 2 6 bisphosphate + H2O => D Fructose 6 phosphate + Phosphate in the cytosol. Fructose 2 6 bisphosphate 2 phosphatase (EC 3.1.3.46), encoded by FBP26 [YJL155C].
- ATP + D Fructose 6 phosphate => ADP + D Fructose 2 6 bisphosphate + H in the cytosol. 6 phosphofructo 2 kinase (EC 2.7.1.105), encoded by PFK26 [YIL107C] or PFK27 [YOL136C].
Subsystem: Fructose and mannose metabolism

- Dihydroxyacetone_phosphate + H + Nicotinamide adenine dinucleotide reduced => Glycerol 3 phosphate + NAD+ in the mitochondrion. Glycerol 3 phosphate dehydrogenase  NAD   mitochondrial (EC 1.1.1.8, 1.1.1.94), encoded by GPD2 [YOL059W].
- FAD + Glycerol 3 phosphate => Dihydroxyacetone_phosphate + FADH2 in the mitochondrion. Glycerol 3 phosphate dehydrogenase  FAD   mitochondrial (EC 1.1.5.3, 1.1.99.5), encoded by GUT2 [YIL155C].
Subsystem: Glycerolipid metabolism

- L Glutamate 5 semialdehyde <=> 1 Pyrroline 5 carboxylate + H2O + H in the mitochondrion. L glutamate 5 semialdehyde dehydratase  reversible  mitochondrial, no gene assigned.
Subsystem: Proline Metabolism

- D Fructose 6 phosphate + L_Glutamine => D Glucosamine 6 phosphate + L_Glutamate in the cytosol. Glutamine-fructose-6-phosphate transaminase (EC 2.6.1.16), encoded by YMR085W or GFA1 [YKL104C] or YMR084W.
- H2O + 1D myo Inositol 1 phosphate => myo_Inositol + Phosphate in the cytosol. Myo-inositol 1-phosphatase (EC 3.1.3.25), encoded by INM1 [YHR046C].
Subsystem: Cell Envelope Biosynthesis

- Geranylgeranyl_diphosphate + Isopentenyl_diphosphate => all trans Pentaprenyl diphosphate + Diphosphate in the cytosol. Geranylgeranyltranstransferase (EC 2.5.1.81), no gene assigned.
Subsystem: Terpenoid backbone biosynthesis

- L_Serine + 5 6 7 8 Tetrahydrofolate <=> Glycine + H2O + 5 10 Methylenetetrahydrofolate in the mitochondrion. Glycine hydroxymethyltransferase  reversible  mitochondrial (EC 2.1.2.1), encoded by SHM1 [YBR263W].
Subsystem: Glycine, serine and threonine metabolism

- ATP + D_Glucose => ADP + beta D glucose 6 phosphate + H in the cytosol. Glucokinase (EC 2.7.1.2), encoded by GLK1 [YCL040W].
Subsystem: GlycolysisGluconeogenesis

- CO2 + H2O <=> H + Bicarbonate in the cytosol. HCO3 equilibration reaction (EC 4.2.1.1), no gene assigned.
Subsystem: Butanoate metabolism

- CO2 + H2O <=> H + Bicarbonate in the mitochondrion. HCO3 equilibration reaction (EC 4.2.1.1), no gene assigned.
Subsystem: Urea cycle/amino group metabolism

- CO2 + H2O <=> H + Bicarbonate in the nucleus. HCO3 equilibrium reaction  nuclear (EC 4.2.1.1), no gene assigned.
Subsystem: --

- H2O + 0.01 Inositol phosphorylceramide ceramide 2 24C yeast specific => Ceramide 2 Phytosphingosinen C240 + H + 1D myo Inositol 1 phosphate in the cytosol. Inositol phosphorylceramide  ceramide 2  24C  phospholipase C, encoded by ISC1 [YER019W].
- Ceramide 2 Phytosphingosinen C240 + 0.01 phosphatidyl 1D myo inositol yeast specific => 0.01 1 2 Diacylglycerol yeast specific + 0.01 Inositol phosphorylceramide ceramide 2 24C yeast specific in the cytosol. Inositol phosphorylceramide synthase  ceramide 2  24C   yeast specific, encoded by AUR1 [YKL004W].
Subsystem: Sphingolipid metabolism

- Dihydroxyacetone_phosphate => Methylglyoxal + Phosphate in the cytosol. Methylglyoxal synthase (EC 4.2.3.3), no gene assigned.
Subsystem: Methylglyoxal Metabolism

- H2O + NADP+ => NAD+ + Phosphate in the mitochondrion. NADP phosphatase (EC 3.1.3.-, 3.1.3.1, 3.1.3.2), no gene assigned.
Subsystem: NAD Biosynthesis

- ATP + Bicarbonate + Pyruvate => ADP + H + Oxaloacetate + Phosphate in the cytosol. Pyruvate carboxylase (EC 6.4.1.1), encoded by PYC1 [YGL062W] or PYC2 [YBR218C].
Subsystem: TCA cycle

- H2O + 5 Diphosphoinositol pentakisphosphate => H + myo Inositol hexakisphosphate + Phosphate in the cytosol. 5 diphosphoinositol 1 2 3 4 6 pentakisphosphate diphosphohydrolase (EC 3.6.1.52), encoded by DDP1 [YOR163W].
- H2O + Diphosphoinositol_tetrakisphosphate => H + 1D myo Inositol 1 3 4 5 6 pentakisphosphate + Phosphate in the cytosol. Diphosphoinositol 1 3 4 6 tetrakisphosphate diphosphohydrolase, encoded by DDP1 [YOR163W].
Subsystem: Inositol phosphate metabolism

- H2O + Diphosphate => H + 2 Phosphate in the cytosol. Inorganic diphosphatase (EC 3.6.1.1), encoded by IPP1 [YBR011C].
Subsystem: Anaplerotic Reactions

- H + Phenylpyruvate => CO2 + Phenylacetaldehyde in the cytosol. Phenylpyruvate decarboxylase (EC 4.1.1.-, 4.1.1.43), encoded by PDC1 [YLR044C] or PDC5 [YLR134W] or PDC6 [YGR087C] or ARO10 [YDR380W].
Subsystem: Aromatic Compounds Degradation, Phenylacetyl CoA Catabolom

- ATP + alpha D Ribose 5 phosphate <=> AMP + H + 5 Phospho alpha D ribose 1 diphosphate in the cytosol. Phosphoribosylpyrophosphate synthetase (EC 2.7.6.1), encoded by PRS2 [YER099C] or PRS5 [YOL061W] or PRS4 [YBL068W] or PRS3 [YHL011C] or PRS1 [YKL181W].
Subsystem: Histidine metabolism

- H [cytosol] + Pyruvate [cytosol] <=> H [peroxisome] + Pyruvate [peroxisome]. Pyruvate peroxisomal transport via proton symport, no gene assigned.
Subsystem: D-Alanine metabolism

- 2 Amino 3 carboxymuconate semialdehyde => H2O + H + Quinolinate in the cytosol. Quinolinate Synthase  Eukaryotic, no gene assigned.
- 2_Oxoglutarate + L_Tryptophan <=> L_Glutamate + Indolepyruvate in the cytosol. Tryptophan transaminase (EC 2.6.1.27), encoded by ARO8 [YGL202W] or ARO9 [YHR137W].
Subsystem: Tryptophan metabolism

- Acetyl_CoA + L_Serine => O Acetyl L serine + Coenzyme_A in the cytosol. R_SERATi, no gene assigned.
Subsystem: Methionine and cysteine metabolism

- ADP + H + Sulfate <=> Adenosine 5 phosphosulfate + Phosphate in the cytosol. Sulfate adenylyltransferase  ADP (EC 2.7.7.5), encoded by APA1 [YCL050C].
Subsystem: Cysteine Metabolism